One subsystem of AGORA2 Enterococcus faecalis B4259, a genome-scale metabolic model of Enterococcus faecalis B4259, version 2.01: 174 reactions and 181 genes (part 1 of 2).

1. 1,5-Diaminopentane (cadaverine) export
   1,5-Diaminopentane [cytosol] => 1,5-Diaminopentane [extracellular space]

2. 2-Oxobutanoate transport via proton symport, reversible
   2-Oxobutanoate [extracellular space] + H+ [extracellular space] <=> 2-Oxobutanoate [cytosol] + H+ [cytosol]

3. 4-aminobenzoic acid transport via proton symport
   4-Aminobenzoate [extracellular space] + H+ [extracellular space] => 4-Aminobenzoate [cytosol] + H+ [cytosol]

4. 5-Fluorouracil transport via Faciliated Diffusion
   5-Fluorouracil [extracellular space] <=> 5-Fluorouracil [cytosol]

5. Acetaldehyde Reversible Transport
   Acetaldehyde [extracellular space] <=> Acetaldehyde [cytosol]

6. N-acetylglucosamine transport via proton symport irreversible
   N-acetyl-D-glucosamine [extracellular space] + H+ [extracellular space] => N-acetyl-D-glucosamine [cytosol] + H+ [cytosol]

7. N-Acetyl-D-glucosamine transport via PEP:Pyr PTS, EC 2.7.1.69
   N-acetyl-D-glucosamine [extracellular space] + Phosphoenolpyruvate [cytosol] => N-acetyl-D-glucosamine 6-phosphate(2-) [cytosol] + Pyruvate [cytosol]
   Genes: (SQC_RS05935 or SQC_RS10715 or SQC_RS05930) and (SQC_RS10715 or SQC_RS05935 or SQC_RS05930) and unknown gene and SQC_RS06775

8. Transport of Pyruvate Reversible via Proton Symport
   H+ [extracellular space] + Pyruvate [extracellular space] <=> H+ [cytosol] + Pyruvate [cytosol]

9. R acetoin diffusion
   (R)-Acetoin [extracellular space] <=> (R)-Acetoin [cytosol]

10. acetate transporter
   Acetate [extracellular space] <=> Acetate [cytosol]

11. adenine transport in via proton symport
   Adenine [extracellular space] + H+ [extracellular space] => Adenine [cytosol] + H+ [cytosol]

12. Adenosine Transport Cnt3
   Adenosine [extracellular space] + H+ [extracellular space] <=> Adenosine [cytosol] + H+ [cytosol]

13. Adenosylcobalamin transport via ABC system
   Adenosylcobalamin [extracellular space] + ATP [cytosol] + H2O [cytosol] => Adenosylcobalamin [cytosol] + ADP [cytosol] + H+ [cytosol] + phosphate [cytosol]
   Genes: 1157403.3.1678_56.peg

14. L-alanyl-L-aspartate transport via ABC system
   L-alanyl-L-aspartate [extracellular space] + ATP [cytosol] + H2O [cytosol] => ADP [cytosol] + L-alanyl-L-aspartate [cytosol] + H+ [cytosol] + phosphate [cytosol]
   Genes: (SQC_RS07705 or SQC_RS18305) or (SQC_RS07695 or SQC_RS18295) or (SQC_RS07700 or SQC_RS18310) or (SQC_RS17985 or SQC_RS19320 or SQC_RS08500 or SQC_RS10705 or SQC_RS12015 or SQC_RS18290 or SQC_RS19415 or SQC_RS07225 or SQC_RS07680 or SQC_RS04535 or SQC_RS18175 or SQC_RS16020)

15. L-alanyl-L-glutamine transport via ABC system
   L-alanyl-L-glutamine [extracellular space] + ATP [cytosol] + H2O [cytosol] => ADP [cytosol] + L-alanyl-L-glutamine [cytosol] + H+ [cytosol] + phosphate [cytosol]
   Genes: (SQC_RS18305 or SQC_RS07705) or (SQC_RS18295 or SQC_RS07695) or (SQC_RS07700 or SQC_RS18310) or (SQC_RS10705 or SQC_RS12015 or SQC_RS18290 or SQC_RS19320 or SQC_RS17985 or SQC_RS08500 or SQC_RS04535 or SQC_RS18175 or SQC_RS16020 or SQC_RS19415 or SQC_RS07225 or SQC_RS07680)

16. L-alanyl-L-glutamate transport via ABC system
   L-alanyl-L-glutamate [extracellular space] + ATP [cytosol] + H2O [cytosol] => ADP [cytosol] + L-alanyl-L-glutamate [cytosol] + H+ [cytosol] + phosphate [cytosol]
   Genes: (SQC_RS07705 or SQC_RS18305) or (SQC_RS07695 or SQC_RS18295) or (SQC_RS07700 or SQC_RS18310) or (SQC_RS08500 or SQC_RS19320 or SQC_RS17985 or SQC_RS18290 or SQC_RS12015 or SQC_RS10705 or SQC_RS07680 or SQC_RS19415 or SQC_RS07225 or SQC_RS18175 or SQC_RS16020 or SQC_RS04535)

17. L-alanylglycine transport via ABC system
   L-alanylglycine [extracellular space] + ATP [cytosol] + H2O [cytosol] => ADP [cytosol] + L-alanylglycine [cytosol] + H+ [cytosol] + phosphate [cytosol]
   Genes: (SQC_RS07705 or SQC_RS18305) or (SQC_RS07695 or SQC_RS18295) or (SQC_RS18310 or SQC_RS07700) or (SQC_RS04535 or SQC_RS16020 or SQC_RS18175 or SQC_RS07225 or SQC_RS19415 or SQC_RS07680 or SQC_RS10705 or SQC_RS18290 or SQC_RS12015 or SQC_RS17985 or SQC_RS19320 or SQC_RS08500)

18. L-alanyl-L-histidine transport via ABC system
   L-alanyl-L-histidine [extracellular space] + ATP [cytosol] + H2O [cytosol] => ADP [cytosol] + L-alanyl-L-histidine [cytosol] + H+ [cytosol] + phosphate [cytosol]
   Genes: (SQC_RS07705 or SQC_RS18305) or (SQC_RS18295 or SQC_RS07695) or (SQC_RS07700 or SQC_RS18310) or (SQC_RS12015 or SQC_RS18290 or SQC_RS10705 or SQC_RS08500 or SQC_RS19320 or SQC_RS17985 or SQC_RS16020 or SQC_RS18175 or SQC_RS04535 or SQC_RS19415 or SQC_RS07680 or SQC_RS07225)

19. L-alanyl-L-leucine transport via ABC system
   L-alanyl-L-leucine [extracellular space] + ATP [cytosol] + H2O [cytosol] => ADP [cytosol] + L-alanyl-L-leucine [cytosol] + H+ [cytosol] + phosphate [cytosol]
   Genes: (SQC_RS07705 or SQC_RS18305) or (SQC_RS18295 or SQC_RS07695) or (SQC_RS07700 or SQC_RS18310) or (SQC_RS17985 or SQC_RS19320 or SQC_RS08500 or SQC_RS10705 or SQC_RS12015 or SQC_RS18290 or SQC_RS07225 or SQC_RS19415 or SQC_RS07680 or SQC_RS04535 or SQC_RS18175 or SQC_RS16020)

20. Transport of Alanine via Pat4
   L-alanine [extracellular space] <=> L-alanine [cytosol]
   Genes: 1157403.3.1166.peg

21. L-alanyl-L-threonine transport via ABC system
   L-alanyl-L-threonine [extracellular space] + ATP [cytosol] + H2O [cytosol] => ADP [cytosol] + L-alanyl-L-threonine [cytosol] + H+ [cytosol] + phosphate [cytosol]
   Genes: (SQC_RS07705 or SQC_RS18305) or (SQC_RS18295 or SQC_RS07695) or (SQC_RS18310 or SQC_RS07700) or (SQC_RS10705 or SQC_RS18290 or SQC_RS12015 or SQC_RS17985 or SQC_RS19320 or SQC_RS08500 or SQC_RS04535 or SQC_RS18175 or SQC_RS16020 or SQC_RS19415 or SQC_RS07680 or SQC_RS07225)

22. Allatoin transport in via proton symport
   Allantoin [extracellular space] + H+ [extracellular space] <=> Allantoin [cytosol] + H+ [cytosol]
   Genes: SQC_RS19050 or SQC_RS17785

23. arbutin transport via PEP:Pyr PTS
   Arbutin [extracellular space] + Phosphoenolpyruvate [cytosol] => Arbutin 6-phosphate [cytosol] + Pyruvate [cytosol]
   Genes: (SQC_RS11145 or SQC_RS19570 or SQC_RS15440) and unknown gene and SQC_RS06775 and (SQC_RS15440 or SQC_RS19570 or SQC_RS11145) and (SQC_RS11145 or SQC_RS19570 or SQC_RS15440)

24. L-arabinose transport via ABC system, EC 3.6.3.17
   L-arabinose [extracellular space] + ATP [cytosol] + H2O [cytosol] => ADP [cytosol] + L-arabinose [cytosol] + H+ [cytosol] + phosphate [cytosol]
   Genes: (SQC_RS14085 and SQC_RS14075 and SQC_RS14080) or SQC_RS07835

25. L-arginine transport via ABC system, EC 3.6.3.21
   L-arginine [extracellular space] + ATP [cytosol] + H2O [cytosol] => ADP [cytosol] + L-arginine [cytosol] + H+ [cytosol] + phosphate [cytosol]
   Genes: 1157403.3.240_30.peg or 1157403.3.965_30.peg

26. Y+Lat2 Utilized Transport
   L-arginine [extracellular space] + Ornithine [cytosol] <=> L-arginine [cytosol] + Ornithine [extracellular space]
   Genes: 1157403.3.148.peg

27. L arginine transport in via proton symport
   L-arginine [extracellular space] + H+ [extracellular space] => L-arginine [cytosol] + H+ [cytosol]

28. arsenobetaine transport in via ABC system
   Arsenobetaine [extracellular space] + ATP [cytosol] + H2O [cytosol] => ADP [cytosol] + Arsenobetaine [cytosol] + H+ [cytosol] + phosphate [cytosol]
   Genes: SQC_RS15630 and SQC_RS15635 and SQC_RS15635

29. L-asparagine reversible transport via proton symport
   L-asparagine [extracellular space] + H+ [extracellular space] <=> L-asparagine [cytosol] + H+ [cytosol]

30. L-aspartate reversible transport via proton symport
   L-aspartate [extracellular space] + H+ [extracellular space] <=> L-aspartate [cytosol] + H+ [cytosol]

31. Calcium transport via proton antiport, irreversible
   calcium(2+) [extracellular space] + H+ [cytosol] => calcium(2+) [cytosol] + H+ [extracellular space]

32. Cob(1)alamin transport via ABC system, EC 3.6.3.33
   ATP [cytosol] + Cob(I)alamin [extracellular space] + H2O [cytosol] => ADP [cytosol] + Cob(I)alamin [cytosol] + H+ [cytosol] + phosphate [cytosol]
   Genes: SQC_RS11295 and SQC_RS11290 and SQC_RS11300 and unknown gene

33. Cob(II)alamin transport via ABC system
   ATP [cytosol] + Cob(II)alamin [extracellular space] + H2O [cytosol] => ADP [cytosol] + Cob(II)alamin [cytosol] + H+ [cytosol] + phosphate [cytosol]
   Genes: SQC_RS11295 and SQC_RS11290 and SQC_RS11300

34. cadmium transport out via ABC system, EC 3.6.3.3, 3.6.3.46
   ATP [cytosol] + Cadmium [cytosol] + H2O [cytosol] => ADP [cytosol] + Cadmium [extracellular space] + H+ [cytosol] + phosphate [cytosol]
   Genes: SQC_RS07000 or SQC_RS07525 or SQC_RS15560 or SQC_RS10160

35. cellobiose transport via PEPPyr PTS
   cellobiose [extracellular space] + Phosphoenolpyruvate [cytosol] => 6-Phospho-beta-D-glucosyl-(1,4)-D-glucose [cytosol] + Pyruvate [cytosol]
   Genes: (SQC_RS08220 and (SQC_RS14250 or SQC_RS08985 or SQC_RS12290 or SQC_RS10775 or SQC_RS19675 or SQC_RS08225 or SQC_RS08195 or SQC_RS07350)) or (SQC_RS08190 or SQC_RS08980 or SQC_RS08215 or SQC_RS11910)

36. L-cysteinylglycine transport via ABC system
   ATP [cytosol] + L-cysteinylglycine [extracellular space] + H2O [cytosol] => ADP [cytosol] + L-cysteinylglycine [cytosol] + H+ [cytosol] + phosphate [cytosol]
   Genes: (SQC_RS18305 or SQC_RS07705) or (SQC_RS07695 or SQC_RS18295) or (SQC_RS07700 or SQC_RS18310) or (SQC_RS19320 or SQC_RS17985 or SQC_RS08500 or SQC_RS10705 or SQC_RS12015 or SQC_RS18290 or SQC_RS07680 or SQC_RS19415 or SQC_RS07225 or SQC_RS04535 or SQC_RS16020 or SQC_RS18175)

37. choline transport via ABC system
   ATP [cytosol] + Choline [extracellular space] + H2O [cytosol] => ADP [cytosol] + Choline [cytosol] + H+ [cytosol] + phosphate [cytosol]
   Genes: SQC_RS07490 and SQC_RS07485 and SQC_RS07475 and SQC_RS07480

38. Choline ABC transport
   ATP [cytosol] + Choline sulfate [extracellular space] + H2O [cytosol] => ADP [cytosol] + Choline sulfate [cytosol] + H+ [cytosol] + phosphate [cytosol]
   Genes: SQC_RS07490 and SQC_RS07485 and SQC_RS07480 and SQC_RS07475

39. citrate transport in via proton symport
   Citrate [extracellular space] + H+ [extracellular space] => Citrate [cytosol] + H+ [cytosol]

40. CO2 Transporter via Diffusion
   CO2 [extracellular space] <=> CO2 [cytosol]

41. cobalt transport in/out via permease (no H+)
   Co2+ [cytosol] <=> Co2+ [extracellular space]
   Genes: SQC_RS08065

42. L-carnitine transport via ABC system
   ATP [cytosol] + L-Carnitine [extracellular space] + H2O [cytosol] => ADP [cytosol] + L-Carnitine [cytosol] + H+ [cytosol] + phosphate [cytosol]
   Genes: SQC_RS07485 and SQC_RS07480 and SQC_RS07475 and SQC_RS07490

43. cytosine transport in via proton symport
   cytosine [extracellular space] + H+ [extracellular space] => cytosine [cytosol] + H+ [cytosol]
   Genes: SQC_RS19050

44. Crotono-betaine ABC transport
   ATP [cytosol] + crotonobetaine [extracellular space] + H2O [cytosol] => ADP [cytosol] + crotonobetaine [cytosol] + H+ [cytosol] + phosphate [cytosol]
   Genes: SQC_RS15635 and SQC_RS15630 and SQC_RS15635

45. L-cysteine reversible transport via proton symport
   L-cysteine [extracellular space] + H+ [extracellular space] <=> L-cysteine [cytosol] + H+ [cytosol]

46. Gemcitabine (2,2-difluorodeoxycytidine) Purine nucleoside ABC transporter
   ATP [cytosol] + Gemcitabine [extracellular space] + H2O [cytosol] => ADP [cytosol] + Gemcitabine [cytosol] + H+ [cytosol] + phosphate [cytosol]
   Genes: 1157403.3.175_22.peg or 1157403.3.176_22.peg or 1157403.3.177_23.peg or 1157403.3.178_24.peg or 1157403.3.179_25.peg

47. 2,2-Difluorodeoxyuridine export
   2,2-Difluorodeoxyuridine [cytosol] => 2,2-Difluorodeoxyuridine [extracellular space]
   Genes: 1157403.3.175_22.peg or 1157403.3.176_22.peg or 1157403.3.177_23.peg or 1157403.3.178_24.peg or 1157403.3.179_25.peg

48. L-Dopa/Dopamine antiport
   L-dopa [extracellular space] + Dopamine [cytosol] <=> L-dopa [cytosol] + Dopamine [extracellular space]
   Genes: 1157403.3.718.peg

49. L-Dopa/Dopamine antiport via Na+ and proton
   L-dopa [extracellular space] + Dopamine [cytosol] + H+ [cytosol] + Sodium [extracellular space] <=> L-dopa [cytosol] + Dopamine [extracellular space] + H+ [extracellular space] + Sodium [cytosol]
   Genes: 1157403.3.719.peg

50. Deoxyribose transport via ABC system
   ATP [cytosol] + 2-deoxy-D-ribose [extracellular space] + H2O [cytosol] => ADP [cytosol] + 2-deoxy-D-ribose [cytosol] + H+ [cytosol] + phosphate [cytosol]
   Genes: SQC_RS17600 and unknown genes

51. Ethanolamine transport in via proton symport
   Ethanolamine [extracellular space] + H+ [extracellular space] => Ethanolamine [cytosol] + H+ [cytosol]
   Genes: SQC_RS11200

52. ethanol reversible transport via proton symport
   Ethanol [extracellular space] + H+ [extracellular space] <=> Ethanol [cytosol] + H+ [cytosol]

53. 5-fluorocytosine transport via Faciliated Diffusion
   5-Fluorocytosine [extracellular space] <=> 5-Fluorocytosine [cytosol]

54. iron (II) transport via ABC system
   ATP [cytosol] + Fe2+ [extracellular space] + H2O [cytosol] => ADP [cytosol] + Fe2+ [cytosol] + H+ [cytosol] + phosphate [cytosol]
   Genes: SQC_RS20555

55. iron (III) transport via ABC system, EC 3.6.3.30
   ATP [cytosol] + Fe3+ [extracellular space] + H2O [cytosol] => ADP [cytosol] + Fe3+ [cytosol] + H+ [cytosol] + phosphate [cytosol]

56. Ferrichrome transport via ABC module
   ATP [cytosol] + Ferrichrome [extracellular space] + H2O [cytosol] => ADP [cytosol] + Ferrichrome [cytosol] + H+ [cytosol] + phosphate [cytosol]
   Genes: (SQC_RS18185 and SQC_RS18180 and (SQC_RS18190 or SQC_RS18195)) or unknown genes and SQC_RS04935 and unknown gene)

57. Folate Transport by ABCa11
   ATP [cytosol] + Folate [cytosol] + H2O [cytosol] => ADP [cytosol] + Folate [extracellular space] + H+ [cytosol] + phosphate [cytosol]
   Genes: 1157403.3.1011_25.peg

58. Folate secretion
   Folate [cytosol] => Folate [extracellular space]

59. formate transport in via proton symport
   Formate [extracellular space] + H+ [extracellular space] <=> Formate [cytosol] + H+ [cytosol]
   Genes: SQC_RS18120 or SQC_RS10090

60. D-fructose transport via PEP:Pyr PTS
   D-Fructose [extracellular space] + Phosphoenolpyruvate [cytosol] => D-Fructose 1-phosphate [cytosol] + Pyruvate [cytosol]
   Genes: SQC_RS06805 and unknown gene and SQC_RS06805 and SQC_RS06775 and SQC_RS06805

61. Transport of D-Fructose via Uniport
   D-Fructose [extracellular space] <=> D-Fructose [cytosol]

62. Galactitol transport via PEP:Pyr PTS
   galactitol [extracellular space] + Phosphoenolpyruvate [cytosol] => Galactitol 1-phosphate [cytosol] + Pyruvate [cytosol]
   Genes: unknown genes and SQC_RS06775 and unknown genes

63. D-galactose transport via ABC system, EC 3.6.3.17
   ATP [cytosol] + D-Galactose [extracellular space] + H2O [cytosol] => ADP [cytosol] + D-Galactose [cytosol] + H+ [cytosol] + phosphate [cytosol]

64. Galactose Transport (Uniport)
   D-Galactose [extracellular space] <=> D-Galactose [cytosol]

65. D-glucosamine transport via PEP:Pyr PTS
   D-Glucosamine [extracellular space] + Phosphoenolpyruvate [cytosol] => D-Glucosamine 6-phosphate [cytosol] + Pyruvate [cytosol]
   Genes: unknown gene and SQC_RS06775

66. gbbtn[c] ABC transport
   ATP [cytosol] + gamma-butyrobetaine [extracellular space] + H2O [cytosol] => ADP [cytosol] + gamma-butyrobetaine [cytosol] + H+ [cytosol] + phosphate [cytosol]
   Genes: SQC_RS15635 and SQC_RS15635 and SQC_RS15630

67. D-gluconate transport via proton symport, reversible
   D-gluconate [extracellular space] + H+ [extracellular space] <=> D-gluconate [cytosol] + H+ [cytosol]

68. D-glucose transport via ABC system, EC 3.6.3.17
   ATP [cytosol] + D-glucose [extracellular space] + H2O [cytosol] => ADP [cytosol] + D-glucose [cytosol] + H+ [cytosol] + phosphate [cytosol]
   Genes: (SQC_RS14085 and SQC_RS14075 and SQC_RS14080) or SQC_RS07835

69. D-glucose transport via PEP:Pyr PTS
   D-glucose [extracellular space] + Phosphoenolpyruvate [cytosol] => D-Glucose 6-phosphate [cytosol] + Pyruvate [cytosol]
   Genes: unknown genes and SQC_RS14855) or (unknown gene and SQC_RS14855 and unknown genes and SQC_RS06775) or ((SQC_RS07930 or SQC_RS04370) and (SQC_RS04370 or SQC_RS07930))

70. L-glutamine transport via ABC system, EC 3.6.3.21
   ATP [cytosol] + L-glutamine [extracellular space] + H2O [cytosol] => ADP [cytosol] + L-glutamine [cytosol] + H+ [cytosol] + phosphate [cytosol]
   Genes: 1157403.3.1712_24.peg

71. L-glutamate transport via proton symport, reversible
   L-glutamate [extracellular space] + H+ [extracellular space] <=> L-glutamate [cytosol] + H+ [cytosol]
   Genes: SQC_RS20130

72. Glycyl-L-asparagine transport via ABC system
   ATP [cytosol] + Glycyl-L-asparagine [extracellular space] + H2O [cytosol] => ADP [cytosol] + Glycyl-L-asparagine [cytosol] + H+ [cytosol] + phosphate [cytosol]
   Genes: (SQC_RS18305 or SQC_RS07705) or (SQC_RS07695 or SQC_RS18295) or (SQC_RS07700 or SQC_RS18310) or (SQC_RS07680 or SQC_RS19415 or SQC_RS07225 or SQC_RS16020 or SQC_RS18175 or SQC_RS04535 or SQC_RS08500 or SQC_RS17985 or SQC_RS19320 or SQC_RS18290 or SQC_RS12015 or SQC_RS10705)

73. Glycyl-L-aspartate transport via ABC system
   ATP [cytosol] + Glycyl-L-aspartate [extracellular space] + H2O [cytosol] => ADP [cytosol] + Glycyl-L-aspartate [cytosol] + H+ [cytosol] + phosphate [cytosol]
   Genes: (SQC_RS07705 or SQC_RS18305) or (SQC_RS07695 or SQC_RS18295) or (SQC_RS18310 or SQC_RS07700) or (SQC_RS17985 or SQC_RS19320 or SQC_RS08500 or SQC_RS10705 or SQC_RS12015 or SQC_RS18290 or SQC_RS19415 or SQC_RS07680 or SQC_RS07225 or SQC_RS04535 or SQC_RS16020 or SQC_RS18175)

74. Glycine betaine transport via ABC system
   ATP [cytosol] + glycine betaine [extracellular space] + H2O [cytosol] => ADP [cytosol] + glycine betaine [cytosol] + H+ [cytosol] + phosphate [cytosol]
   Genes: (SQC_RS15635 and SQC_RS15630 and SQC_RS15635) or SQC_RS06595 or SQC_RS06600 or SQC_RS15630

75. Gly-Cys ABC transporter
   ATP [cytosol] + Gly-Cys [extracellular space] + H2O [cytosol] => ADP [cytosol] + Gly-Cys [cytosol] + H+ [cytosol] + phosphate [cytosol]
   Genes: (SQC_RS18305 or SQC_RS07705) or (SQC_RS18295 or SQC_RS07695) or (SQC_RS07700 or SQC_RS18310) or (SQC_RS10705 or SQC_RS12015 or SQC_RS18290 or SQC_RS19320 or SQC_RS17985 or SQC_RS08500 or SQC_RS04535 or SQC_RS16020 or SQC_RS18175 or SQC_RS19415 or SQC_RS07225 or SQC_RS07680)

76. Glycerol Transport via Channel
   Glycerol [cytosol] <=> Glycerol [extracellular space]
   Genes: SQC_RS12180 or SQC_RS12645

77. Glycyl-L-glutamine transport via ABC system
   ATP [cytosol] + Glycyl-L-glutamine [extracellular space] + H2O [cytosol] => ADP [cytosol] + Glycyl-L-glutamine [cytosol] + H+ [cytosol] + phosphate [cytosol]
   Genes: (SQC_RS18305 or SQC_RS07705) or (SQC_RS18295 or SQC_RS07695) or (SQC_RS18310 or SQC_RS07700) or (SQC_RS08500 or SQC_RS17985 or SQC_RS19320 or SQC_RS18290 or SQC_RS12015 or SQC_RS10705 or SQC_RS19415 or SQC_RS07225 or SQC_RS07680 or SQC_RS18175 or SQC_RS16020 or SQC_RS04535)

78. Glycyl-L-glutamate transport via ABC system
   ATP [cytosol] + Glycyl-L-glutamate [extracellular space] + H2O [cytosol] => ADP [cytosol] + Glycyl-L-glutamate [cytosol] + H+ [cytosol] + phosphate [cytosol]
   Genes: (SQC_RS07705 or SQC_RS18305) or (SQC_RS18295 or SQC_RS07695) or (SQC_RS18310 or SQC_RS07700) or (SQC_RS07225 or SQC_RS19415 or SQC_RS07680 or SQC_RS04535 or SQC_RS18175 or SQC_RS16020 or SQC_RS17985 or SQC_RS19320 or SQC_RS08500 or SQC_RS10705 or SQC_RS18290 or SQC_RS12015)

79. Transport of Glycylleucine by the Apical Pept1 Amino Acid Transporters
   Glycylleucine [extracellular space] + H+ [extracellular space] => Glycylleucine [cytosol] + H+ [cytosol]
   Genes: (SQC_RS18305 or SQC_RS07705) or (SQC_RS18295 or SQC_RS07695) or (SQC_RS07700 or SQC_RS18310) or (SQC_RS08500 or SQC_RS19320 or SQC_RS17985 or SQC_RS12015 or SQC_RS18290 or SQC_RS10705 or SQC_RS07680 or SQC_RS19415 or SQC_RS07225 or SQC_RS16020 or SQC_RS18175 or SQC_RS04535)

80. Glycyl-L-methionine transport via ABC system
   ATP [cytosol] + Glycyl-L-methionine [extracellular space] + H2O [cytosol] => ADP [cytosol] + Glycyl-L-methionine [cytosol] + H+ [cytosol] + phosphate [cytosol]
   Genes: (SQC_RS07705 or SQC_RS18305) or (SQC_RS18295 or SQC_RS07695) or (SQC_RS07700 or SQC_RS18310) or (SQC_RS19415 or SQC_RS07680 or SQC_RS07225 or SQC_RS04535 or SQC_RS18175 or SQC_RS16020 or SQC_RS19320 or SQC_RS17985 or SQC_RS08500 or SQC_RS10705 or SQC_RS18290 or SQC_RS12015)

Subsystem: Transport, extracellular